# Cardiolipin Biosynthesis CL(10:0/i-13:0/a-15:0/i-15:0) (SMP0180822)

Organism: Homo sapiens
Category: Metabolic

## Description
Cardiolipin (CL) is an important component of the inner mitochondrial membrane where it constitutes about 20% of the total lipid composition. It is essential for the optimal function of numerous enzymes that are involved in mitochondrial energy metabolism (Wikipedia). Cardiolipin biosynthesis occurs mainly in the mitochondria, but there also exists an alternative synthesis route for CDP-diacylglycerol that takes place in the endoplasmic reticulum. This second route may supplement this pathway. All membrane-localized enzymes are coloured dark green in the image. First, dihydroxyacetone phosphate (or glycerone phosphate) from glycolysis is used by the cytosolic enzyme glycerol-3-phosphate dehydrogenase [NAD(+)] to synthesize sn-glycerol 3-phosphate. Second, the mitochondrial outer membrane enzyme glycerol-3-phosphate acyltransferase esterifies an acyl-group to the sn-1 position of sn-glycerol 3-phosphate to form 1-acyl-sn-glycerol 3-phosphate (lysophosphatidic acid or LPA). Third, the enzyme 1-acyl-sn-glycerol-3-phosphate acyltransferase converts LPA into phosphatidic acid (PA or 1,2-diacyl-sn-glycerol 3-phosphate) by esterifying an acyl-group to the sn-2 position of the glycerol backbone. PA is then transferred to the inner mitochondrial membrane to continue cardiolipin synthesis. Fourth, magnesium-dependent phosphatidate cytidylyltransferase catalyzes the conversion of PA into CDP-diacylglycerol. Fifth, CDP-diacylglycerol--glycerol-3-phosphate 3-phosphatidyltransferase synthesizes phosphatidylglycerophosphate (PGP). Sixth, phosphatidylglycerophosphatase and protein-tyrosine phosphatase dephosphorylates PGP to form phosphatidylglycerol (PG). Last, cardiolipin synthase catalyzes the synthesis of cardiolipin by transferring a phosphatidyl group from a second CDP-diacylglycerol to PG. It requires a divalent metal cation cofactor.

## Reactions among these elements
1. Dihydroxyacetone phosphate + NADH => Glycerol 3-phosphate + NAD; enzyme: Glycerol-3-phosphate dehydrogenase [NAD(+)], cytoplasmic (GPD1)
2. Decanoyl-CoA + Glycerol 3-phosphate => Coenzyme A + LysoPA(10:0/0:0); enzyme: Glycerol-3-phosphate acyltransferase (GPAM), glycerol-3-phosphate acyltransferase
3. LysoPA(10:0/0:0) + Isotridecanoyl-CoA => Coenzyme A + PA(10:0/i-13:0); enzyme: 1-Acyl-sn-glycerol-3-phosphate acyltransferase epsilon

## Proteins
Glycerol-3-phosphate dehydrogenase [NAD(+)], cytoplasmic (GPD1, P21695); 1-Acyl-sn-glycerol-3-phosphate acyltransferase epsilon (AGPAT5, Q9NUQ2); Phosphatidate cytidylyltransferase 2 (CDS2, O95674); CDP-diacylglycerol--glycerol-3-phosphate 3-phosphatidyltransferase, mitochondrial (PGS1, Q32NB8); Phosphatidylglycerophosphatase and protein-tyrosine phosphatase 1 (PTPMT1, Q8WUK0); Cardiolipin synthase (CRLS1, Q9UJA2); Glycerol-3-phosphate acyltransferase

## Genes in the diagram
GPAM

## Metabolites
CDP-DG(a-15:0/i-15:0); Coenzyme A; Cytidine monophosphate; Cytidine triphosphate; Decanoyl-CoA; Dihydroxyacetone phosphate; Glycerol 3-phosphate; Hydrogen Ion; Isotridecanoyl-CoA; LysoPA(10:0/0:0); NAD; NADH; PA(10:0/i-13:0); PG(16:0/16:0); Phosphate; Pyrophosphate; Water

## References
PMID 16678169, PMID 21173190, PMID 22409430, PMID 18238778, PMID 16460752, PMID 24549054, PMID 7772607, PMID 14702039, PMID 17974005